One subsystem of Path2Models BMID000000140249, a genome-scale metabolic model of Granulicella mallensis (strain ATCC BAA-1857 / DSM 23137 / MP5ACTX8): 3 reactions and 4 genes.
The model assigns no subsystems; reactions are grouped by the KEGG pathway of their KEGG reaction, so a group may be only a fragment of its pathway. Arrows are two-way because the pipeline did not curate directions.

reaction | equation | compartment | EC | gene rule | PMID
Glutathione: 15-HPETE oxidoreductase | 15(S)-HPETE(1-) + 2 glutathione ⇌ glutathione disulfide(2-) + H2O + 15(S)-HETE(1-) | intracellular | 1.11.1.9 | AciX8_2759 or AciX8_2858 | -
Glutathione: 5-HPETE oxidoreductase | 2 glutathione + 5(S)-HPTE ⇌ glutathione disulfide(2-) + H2O + 5-hydroxy-6E,8Z,11Z,14Z-icosatetraenoate | intracellular | 1.11.1.9 | AciX8_2759 or AciX8_2858 | -
(5-Glutamyl)-peptide:amino-acid 5-glutamyltransferase | H(+) + an L-amino acid + leukotriene C4 ⇌ 5-L-glutamyl amino acid + leukotriene D4 | intracellular | 2.3.2.2 | AciX8_0051 or AciX8_2435 | -

Genes: AciX8_2759, AciX8_2858, AciX8_0051, AciX8_2435

Subsystem: Arachidonic acid metabolism